A KEGG organism pathway
Organism: Leisingera methylohalidivorans (Prokaryotes > Bacteria > Alphaproteobacteria > Leisingera)
The steps and any description are KEGG's general ones. This genome's genes are matched to them by orthology.
Only part of this genome's gene assignments is listed here. (part 2 of 2)

[Reaction sequence 15 (genes listed for only part of it)]
(1) GTP => 2,5-Diamino-6-(5-phospho-D-ribosylamino)pyrimidin-4(3H)-one. GTP + 4 H2O <=> Formate + 2,5-Diamino-6-(5-phospho-D-ribosylamino)pyrimidin-4(3H)-one + 2 Orthophosphate (R00425, EC 3.5.4.25). Catalysed by GTP cyclohydrolase II: METH_19225; 3,4-dihydroxy 2-butanone 4-phosphate synthase / GTP cyclohydrolase II: METH_13020.
(2) 2,5-Diamino-6-(5-phospho-D-ribosylamino)pyrimidin-4(3H)-one => 5-Amino-6-(5'-phosphoribosylamino)uracil. 2,5-Diamino-6-(5-phospho-D-ribosylamino)pyrimidin-4(3H)-one + H2O <=> 5-Amino-6-(5'-phosphoribosylamino)uracil + Ammonia (R03459, EC 3.5.4.26). Catalysed by diaminohydroxyphosphoribosylaminopyrimidine deaminase / 5-amino-6-(5-phosphoribosylamino)uracil reductase: METH_13050.
(3) 5-Amino-6-(5'-phosphoribosylamino)uracil => 5-Amino-6-(5'-phospho-D-ribitylamino)uracil. 5-Amino-6-(5'-phospho-D-ribitylamino)uracil + NADP+ <=> 5-Amino-6-(5'-phosphoribosylamino)uracil + NADPH + H+ (R03458, EC 1.1.1.193). Catalysed by diaminohydroxyphosphoribosylaminopyrimidine deaminase / 5-amino-6-(5-phosphoribosylamino)uracil reductase: METH_13050.
(4) 5-Amino-6-(5'-phospho-D-ribitylamino)uracil => 5-Amino-6-(1-D-ribitylamino)uracil. Reaction R07280.
(5) New starting compound: D-Ribulose 5-phosphate => L-3,4-Dihydroxybutan-2-one 4-phosphate. D-Ribulose 5-phosphate <=> L-3,4-Dihydroxybutan-2-one 4-phosphate + Formate (R07281, EC 4.1.99.12). Catalysed by 3,4-dihydroxy 2-butanone 4-phosphate synthase / GTP cyclohydrolase II: METH_13020.
(6) 5-Amino-6-(1-D-ribitylamino)uracil + L-3,4-Dihydroxybutan-2-one 4-phosphate => 6,7-Dimethyl-8-(D-ribityl)lumazine. 5-Amino-6-(1-D-ribitylamino)uracil + L-3,4-Dihydroxybutan-2-one 4-phosphate <=> 6,7-Dimethyl-8-(D-ribityl)lumazine + 2 H2O + Orthophosphate (R04457, EC 2.5.1.78). Catalysed by 6,7-dimethyl-8-ribityllumazine synthase: METH_13015, METH_20585.
(7) 6,7-Dimethyl-8-(D-ribityl)lumazine => Riboflavin. 2 6,7-Dimethyl-8-(D-ribityl)lumazine <=> Riboflavin + 5-Amino-6-(1-D-ribitylamino)uracil (R00066, EC 2.5.1.9). Catalysed by riboflavin synthase: METH_13030.
(8) Riboflavin => FMN. ATP + Riboflavin <=> ADP + FMN (R00549, EC 2.7.1.26). Catalysed by riboflavin kinase / FMN adenylyltransferase: METH_04840.
(9) FMN => FAD. ATP + FMN <=> Diphosphate + FAD (R00161, EC 2.7.7.2). Catalysed by riboflavin kinase / FMN adenylyltransferase: METH_04840.

[Reaction sequence 16 (genes listed for only part of it)]
(1) GTP => 2,5-Diamino-6-(5-phospho-D-ribosylamino)pyrimidin-4(3H)-one. Reaction R00425 (METH_19225, METH_13020), as in step 1 of reaction sequence 15.
(2) 2,5-Diamino-6-(5-phospho-D-ribosylamino)pyrimidin-4(3H)-one => Dihydroneopterin phosphate. Reaction R11072.
(3) Dihydroneopterin phosphate => 7,8-Dihydroneopterin. Reaction R04621.
(4) 7,8-Dihydroneopterin => 6-(Hydroxymethyl)-7,8-dihydropterin. 7,8-Dihydroneopterin <=> Glycolaldehyde + 6-(Hydroxymethyl)-7,8-dihydropterin (R03504, EC 4.1.2.25). Catalysed by 7,8-dihydroneopterin aldolase/epimerase/oxygenase: METH_13565.
(5) 6-(Hydroxymethyl)-7,8-dihydropterin => 6-Hydroxymethyl-7,8-dihydropterin diphosphate. ATP + 6-(Hydroxymethyl)-7,8-dihydropterin <=> AMP + 6-Hydroxymethyl-7,8-dihydropterin diphosphate (R03503, EC 2.7.6.3). Catalysed by 2-amino-4-hydroxy-6-hydroxymethyldihydropteridine diphosphokinase: METH_00735.
(6) From the product of step 4: 6-(Hydroxymethyl)-7,8-dihydropterin => Dihydropteroate. 6-(Hydroxymethyl)-7,8-dihydropterin + 4-Aminobenzoate <=> Dihydropteroate + H2O (R03066, EC 2.5.1.15). Catalysed by dihydropteroate synthase: METH_13560.
(7) From the product of step 5: 6-Hydroxymethyl-7,8-dihydropterin diphosphate => Dihydropteroate. 6-Hydroxymethyl-7,8-dihydropterin diphosphate + 4-Aminobenzoate <=> Diphosphate + Dihydropteroate (R03067, EC 2.5.1.15). Catalysed by dihydropteroate synthase: METH_13560.
(8) Dihydropteroate => Dihydrofolate. ATP + Dihydropteroate + L-Glutamate <=> ADP + Orthophosphate + Dihydrofolate (R02237, EC 6.3.2.12, 6.3.2.17). Catalysed by dihydrofolate synthase / folylpolyglutamate synthase: METH_18720.
(9) Dihydrofolate <=> Tetrahydrofolate. Tetrahydrofolate + NAD+ <=> Dihydrofolate + NADH + H+ (R00936, EC 1.5.1.3). Catalysed by dihydrofolate reductase: METH_06390. Alternatively: Tetrahydrofolate + NADP+ <=> Dihydrofolate + NADPH + H+ (R00939, EC 1.5.1.3). Catalysed by dihydrofolate reductase: METH_06390.

[Reaction sequence 17]
(1) L-Glutamine => Carbamoyl phosphate. 2 ATP + L-Glutamine + HCO3- + H2O <=> 2 ADP + Orthophosphate + L-Glutamate + Carbamoyl phosphate (R00575, EC 6.3.5.5). Catalysed by carbamoyl-phosphate synthase large subunit: METH_05090; carbamoyl-phosphate synthase small subunit: METH_13485.
(2) Carbamoyl phosphate => N-Carbamoyl-L-aspartate. Carbamoyl phosphate + L-Aspartate <=> Orthophosphate + N-Carbamoyl-L-aspartate (R01397, EC 2.1.3.2). Catalysed by aspartate carbamoyltransferase catalytic subunit: pyrB (METH_02980).
(3) N-Carbamoyl-L-aspartate => (S)-Dihydroorotate. (S)-Dihydroorotate + H2O <=> N-Carbamoyl-L-aspartate (R01993, EC 3.5.2.3). Catalysed by dihydroorotase: METH_02965, METH_11790.
(4) (S)-Dihydroorotate => Orotate. (S)-Dihydroorotate + Quinone <=> Orotate + Hydroquinone (R01868, EC 1.3.5.2). Catalysed by dihydroorotate dehydrogenase: METH_07235.
(5) Orotate + 5-Phospho-alpha-D-ribose 1-diphosphate => Orotidine 5'-phosphate. Orotidine 5'-phosphate + Diphosphate <=> Orotate + 5-Phospho-alpha-D-ribose 1-diphosphate (R01870, EC 2.4.2.10). Catalysed by orotate phosphoribosyltransferase: METH_11805.
(6) Orotidine 5'-phosphate => UMP. Orotidine 5'-phosphate <=> UMP + CO2 (R00965, EC 4.1.1.23). Catalysed by orotidine-5'-phosphate decarboxylase: METH_00305.

[Reaction sequence 18 (genes listed for only part of it)]
(1) L-Tryptophan => L-Formylkynurenine. L-Tryptophan + Oxygen <=> L-Formylkynurenine (R00678, EC 1.13.11.11). Catalysed by tryptophan 2,3-dioxygenase: METH_12355.
(2) L-Formylkynurenine => L-Kynurenine. L-Formylkynurenine + H2O <=> Formate + L-Kynurenine (R01959, EC 3.5.1.9). Catalysed by arylformamidase: METH_15320.
(3) L-Kynurenine => 3-Hydroxy-L-kynurenine. Reaction R01960.
(4) 3-Hydroxy-L-kynurenine => 3-Hydroxyanthranilate. 3-Hydroxy-L-kynurenine + H2O <=> 3-Hydroxyanthranilate + L-Alanine (R02668, EC 3.7.1.3). Catalysed by kynureninase: METH_12350.
(5) 3-Hydroxyanthranilate => 2-Amino-3-carboxymuconate semialdehyde. Reaction R02665.
(6) 2-Amino-3-carboxymuconate semialdehyde => Quinolinate. Quinolinate + H2O <=> 2-Amino-3-carboxymuconate semialdehyde (R04293). Non-enzymatic.
(7) Quinolinate => Nicotinate D-ribonucleotide. Reaction R03348 (METH_01950, METH_16995), as in step 3 of reaction sequence 4.
(8) Nicotinate D-ribonucleotide => Deamino-NAD+. Reaction R03005 (METH_01910), as in step 4 of reaction sequence 4.
(9) Deamino-NAD+ => NAD+. Reaction R00189 (METH_01755), as in step 5 of reaction sequence 4.

[Reaction sequence 19 (genes listed for only part of it)]
(1) Chorismate <=> 4-Hydroxybenzoate. Reaction R01302.
(2) 4-Hydroxybenzoate + all-trans-Polyprenyl diphosphate => 4-Hydroxy-3-polyprenylbenzoate. all-trans-Polyprenyl diphosphate + 4-Hydroxybenzoate <=> 4-Hydroxy-3-polyprenylbenzoate + Diphosphate (R05000, EC 2.5.1.39). Catalysed by 4-hydroxybenzoate polyprenyltransferase: ubiA (METH_02910).
(3) 4-Hydroxy-3-polyprenylbenzoate => 2-Polyprenylphenol. Reaction R04985.
(4) 2-Polyprenylphenol => 2-Polyprenyl-6-hydroxyphenol. Reaction R08768.
(5) 2-Polyprenyl-6-hydroxyphenol => 2-Polyprenyl-6-methoxyphenol. 2-Polyprenyl-6-hydroxyphenol + S-Adenosyl-L-methionine <=> 2-Polyprenyl-6-methoxyphenol + S-Adenosyl-L-homocysteine (R08769, EC 2.1.1.222). Catalysed by 2-polyprenyl-6-hydroxyphenyl methylase / 3-demethylubiquinone-9 3-methyltransferase: METH_19900.
(6) 2-Polyprenyl-6-methoxyphenol => 2-Methoxy-6-all-trans-polyprenyl-1,4-benzoquinol. 2-Polyprenyl-6-methoxyphenol + Oxygen <=> 2-Methoxy-6-all-trans-polyprenyl-1,4-benzoquinol + H2O (R12658, EC 1.14.13.-). Catalysed by 2-octaprenyl-6-methoxyphenol hydroxylase: METH_19195.
(7) 2-Methoxy-6-all-trans-polyprenyl-1,4-benzoquinol => 5-Methoxy-2-methyl-3-(all-trans-polyprenyl)benzene-1,4-diol. S-Adenosyl-L-methionine + 2-Methoxy-6-all-trans-polyprenyl-1,4-benzoquinol <=> S-Adenosyl-L-homocysteine + 5-Methoxy-2-methyl-3-(all-trans-polyprenyl)benzene-1,4-diol (R09737, EC 2.1.1.201). Catalysed by demethylmenaquinone methyltransferase / 2-methoxy-6-polyprenyl-1,4-benzoquinol methylase: ubiE (METH_21085).
(8) 5-Methoxy-2-methyl-3-(all-trans-polyprenyl)benzene-1,4-diol => 3-Demethylubiquinol. Reaction R12067.
(9) 3-Demethylubiquinol => Ubiquinol. S-Adenosyl-L-methionine + 3-Demethylubiquinol <=> S-Adenosyl-L-homocysteine + Ubiquinol (R12657, EC 2.1.1.64). Catalysed by 2-polyprenyl-6-hydroxyphenyl methylase / 3-demethylubiquinone-9 3-methyltransferase: METH_19900.

[Reaction sequence 20 (genes listed for only part of it)]
(1) D-Erythrose 4-phosphate <=> 4-Phospho-D-erythronate. Reaction R01825.
(2) 4-Phospho-D-erythronate <=> 2-Oxo-3-hydroxy-4-phosphobutanoate. Reaction R04210.
(3) 2-Oxo-3-hydroxy-4-phosphobutanoate <=> O-Phospho-4-hydroxy-L-threonine. O-Phospho-4-hydroxy-L-threonine + 2-Oxoglutarate <=> 2-Oxo-3-hydroxy-4-phosphobutanoate + L-Glutamate (R05085, EC 2.6.1.52). Catalysed by phosphoserine aminotransferase: METH_21030.
(4) O-Phospho-4-hydroxy-L-threonine => 2-Amino-3-oxo-4-phosphonooxybutyrate. O-Phospho-4-hydroxy-L-threonine + NAD+ <=> 2-Amino-3-oxo-4-phosphonooxybutyrate + NADH + H+ (R05681, EC 1.1.1.262). Catalysed by 4-hydroxythreonine-4-phosphate dehydrogenase: METH_10710.
(5) 2-Amino-3-oxo-4-phosphonooxybutyrate => 3-Amino-2-oxopropyl phosphate. 2-Amino-3-oxo-4-phosphonooxybutyrate <=> 3-Amino-2-oxopropyl phosphate + CO2 (R07406, EC 1.1.1.262). Catalysed by 4-hydroxythreonine-4-phosphate dehydrogenase: METH_10710.
(6) 3-Amino-2-oxopropyl phosphate => Pyridoxine phosphate. 3-Amino-2-oxopropyl phosphate + 1-Deoxy-D-xylulose 5-phosphate <=> Pyridoxine phosphate + Orthophosphate + 2 H2O (R05838, EC 2.6.99.2). Catalysed by pyridoxine 5-phosphate synthase: METH_00755, METH_10720.
(7) Pyridoxine phosphate => Pyridoxal phosphate. Pyridoxine phosphate + Oxygen <=> Hydrogen peroxide + Pyridoxal phosphate (R00278, EC 1.4.3.5). Catalysed by pyridoxamine 5'-phosphate oxidase: METH_08875.

[Reaction sequence 21 (genes listed for only part of it)]
(1) Sulfur-carrier protein => Adenylyl-[sulfur-carrier protein]. Reaction R07459.
(2) Adenylyl-[sulfur-carrier protein] => Thiocarboxy-[sulfur-carrier protein]. Reaction R07461.
(3) New starting compound: Glycine => Iminoglycine. Glycine + Oxygen <=> Iminoglycine + Hydrogen peroxide (R07463, EC 1.4.3.19). Catalysed by glycine oxidase: METH_12790, METH_14960.
(4) 1-Deoxy-D-xylulose 5-phosphate + Iminoglycine + Thiocarboxy-[sulfur-carrier protein] => 2-[(2R,5Z)-2-Carboxy-4-methylthiazol-5(2H)-ylidene]ethyl phosphate. 1-Deoxy-D-xylulose 5-phosphate + Iminoglycine + Thiocarboxy-[sulfur-carrier protein] <=> 2-[(2R,5Z)-2-Carboxy-4-methylthiazol-5(2H)-ylidene]ethyl phosphate + Sulfur-carrier protein + 2 H2O (R10247, EC 2.8.1.10). Catalysed by thiazole synthase: METH_12800.
(5) 2-[(2R,5Z)-2-Carboxy-4-methylthiazol-5(2H)-ylidene]ethyl phosphate => 2-(2-Carboxy-4-methylthiazol-5-yl)ethyl phosphate. Reaction R09977.
(6) New starting compound: Aminoimidazole ribotide => 4-Amino-2-methyl-5-(phosphooxymethyl)pyrimidine. Aminoimidazole ribotide + S-Adenosyl-L-methionine <=> 4-Amino-2-methyl-5-(phosphooxymethyl)pyrimidine + 5'-Deoxyadenosine + L-Methionine + Formate + CO (R03472, EC 4.1.99.17). Catalysed by phosphomethylpyrimidine synthase: METH_12785.
(7) 4-Amino-2-methyl-5-(phosphooxymethyl)pyrimidine => 4-Amino-5-hydroxymethyl-2-methylpyrimidine diphosphate. ATP + 4-Amino-2-methyl-5-(phosphooxymethyl)pyrimidine <=> ADP + 4-Amino-5-hydroxymethyl-2-methylpyrimidine diphosphate (R04509, EC 2.7.4.7). Catalysed by hydroxymethylpyrimidine/phosphomethylpyrimidine kinase: METH_12815.
(8) 4-Amino-5-hydroxymethyl-2-methylpyrimidine diphosphate + 2-(2-Carboxy-4-methylthiazol-5-yl)ethyl phosphate => Thiamin monophosphate. 4-Amino-5-hydroxymethyl-2-methylpyrimidine diphosphate + 2-(2-Carboxy-4-methylthiazol-5-yl)ethyl phosphate <=> Thiamin monophosphate + Diphosphate + CO2 (R10712, EC 2.5.1.3). Catalysed by thiamine-phosphate pyrophosphorylase: METH_09740, METH_12805.
(9) Thiamin monophosphate => Thiamin diphosphate. Reaction R00617.

[Reaction sequence 22 (genes listed for only part of it)]
(1) 5-Amino-6-(1-D-ribitylamino)uracil => 5-Amino-5-(4-hydroxybenzyl)-6-(D-ribitylimino)-5,6-dihydrouracil. Reaction R12161.
(2) 5-Amino-5-(4-hydroxybenzyl)-6-(D-ribitylimino)-5,6-dihydrouracil => 7,8-Didemethyl-8-hydroxy-5-deazariboflavin. Reaction R12162.
(3) New starting compound: (2S)-2-Phospholactate => (2S)-Lactyl-2-diphospho-5'-guanosine. (2S)-2-Phospholactate + GTP <=> (2S)-Lactyl-2-diphospho-5'-guanosine + Diphosphate (R09397, EC 2.7.7.68). Catalysed by 2-phospho-L-lactate/phosphoenolpyruvate guanylyltransferase: METH_04440.
(4) (2S)-Lactyl-2-diphospho-5'-guanosine + 7,8-Didemethyl-8-hydroxy-5-deazariboflavin => Coenzyme F420-0. 7,8-Didemethyl-8-hydroxy-5-deazariboflavin + (2S)-Lactyl-2-diphospho-5'-guanosine <=> Coenzyme F420-0 + GMP (R09398, EC 2.7.8.28). Catalysed by LPPG:FO 2-phospho-L-lactate transferase: METH_04445.
(5) Coenzyme F420-0 => Coenzyme F420-1. Coenzyme F420-0 + GTP + L-Glutamate <=> Coenzyme F420-1 + GDP + Orthophosphate (R09399, EC 6.3.2.31). Catalysed by coenzyme F420-0:L-glutamate ligase / coenzyme F420-1:gamma-L-glutamate ligase: METH_04435.
(6) Coenzyme F420-1 => Coenzyme F420. Coenzyme F420-1 + GTP + L-Glutamate <=> Coenzyme F420 + GDP + Orthophosphate (R09400, EC 6.3.2.34). Catalysed by coenzyme F420-0:L-glutamate ligase / coenzyme F420-1:gamma-L-glutamate ligase: METH_04435.

[Reaction sequence 23 (genes listed for only part of it)]
(1) L-Valine <=> 3-Methyl-2-oxobutanoic acid. L-Valine + 2-Oxoglutarate <=> 3-Methyl-2-oxobutanoic acid + L-Glutamate (R01214, EC 2.6.1.42). Catalysed by branched-chain amino acid aminotransferase: METH_03505, METH_20515.
(2) 3-Methyl-2-oxobutanoic acid => 2-Dehydropantoate. 5,10-Methylenetetrahydrofolate + 3-Methyl-2-oxobutanoic acid + H2O <=> Tetrahydrofolate + 2-Dehydropantoate (R01226, EC 2.1.2.11). Catalysed by 3-methyl-2-oxobutanoate hydroxymethyltransferase: METH_11920, METH_18980.
(3) 2-Dehydropantoate => (R)-Pantoate. Reaction R02472.
(4) New starting compound: L-Aspartate => beta-Alanine. Reaction R00489.
(5) (R)-Pantoate + beta-Alanine => Pantothenate. ATP + (R)-Pantoate + beta-Alanine <=> AMP + Diphosphate + Pantothenate (R02473, EC 6.3.2.1). Catalysed by pantoate--beta-alanine ligase: METH_18975.

[Further reactions]
  Demethylmenaquinol => Menaquinol. Demethylmenaquinol + S-Adenosyl-L-methionine <=> Menaquinol + S-Adenosyl-L-homocysteine (R09736, EC 2.1.1.163). Catalysed by demethylmenaquinone methyltransferase / 2-methoxy-6-polyprenyl-1,4-benzoquinol methylase: ubiE.
  Coproporphyrin III => Fe-coproporphyrin III. Fe-coproporphyrin III + 2 H+ <=> Coproporphyrin III + Fe2+ (R11329, EC 4.99.1.9). Catalysed by protoporphyrin/coproporphyrin ferrochelatase: hemH.
  Glycine => 5-Aminolevulinate. Succinyl-CoA + Glycine <=> 5-Aminolevulinate + CoA + CO2 (R00830, EC 2.3.1.37). Catalysed by 5-aminolevulinate synthase: METH_11545.
  D-Glucose 1-phosphate => UDP-glucose. UTP + D-Glucose 1-phosphate <=> Diphosphate + UDP-glucose (R00289, EC 2.7.7.9). Catalysed by UTP--glucose-1-phosphate uridylyltransferase: METH_19785.
  Thiamine => Thiamin diphosphate. ATP + Thiamine <=> AMP + Thiamin diphosphate (R00619, EC 2.7.6.2). Catalysed by thiamine pyrophosphokinase: METH_05540.
  3-Aminopropanal => beta-Alanine. 3-Aminopropanal + NAD+ + H2O <=> beta-Alanine + NADH + H+ (R00904, EC 1.2.1.3). Catalysed by aldehyde dehydrogenase (NAD+): METH_00090, METH_00140, METH_03860, METH_19010, METH_21530, METH_21615.
  8-Amino-7-(carboxyamino)nonanoate => Dethiobiotin. 8-Amino-7-(carboxyamino)nonanoate + ATP <=> Dethiobiotin + ADP + Orthophosphate (R12934, EC 6.3.3.3). Catalysed by dethiobiotin synthetase: METH_12770.
  Chorismate => 4-Amino-4-deoxychorismate. Chorismate + L-Glutamine <=> 4-Amino-4-deoxychorismate + L-Glutamate (R01716, EC 2.6.1.85). Catalysed by para-aminobenzoate synthetase component I: METH_05095.
  4-Amino-4-deoxychorismate => 4-Aminobenzoate. 4-Amino-4-deoxychorismate <=> 4-Aminobenzoate + Pyruvate (R05553, EC 4.1.3.38). Catalysed by 4-amino-4-deoxychorismate lyase: METH_05100.
  Heme => Heme O. Heme + H2O + trans,trans-Farnesyl diphosphate <=> Heme O + Diphosphate (R07411, EC 2.5.1.141). Catalysed by heme o synthase: METH_13690.
  Heme O => Heme A. Heme O + H2O + 2 Acceptor <=> Heme A + 2 Reduced acceptor (R07412, EC 1.17.99.9). Catalysed by heme a synthase: METH_09730.
  GTP => 7,8-Dihydroneopterin 3'-triphosphate. GTP + H2O <=> 7,8-Dihydroneopterin 3'-triphosphate + Formate (R00424, EC 3.5.4.16). Catalysed by GTP cyclohydrolase IB: METH_05705.
  7,8-Dihydroneopterin 3'-triphosphate => 6-Pyruvoyltetrahydropterin. 7,8-Dihydroneopterin 3'-triphosphate <=> 6-Pyruvoyltetrahydropterin + Triphosphate (R04286, EC 4.2.3.12). Catalysed by 6-pyruvoyltetrahydropterin/6-carboxytetrahydropterin synthase: METH_07025.
  4-Methyl-5-(2-phosphooxyethyl)thiazole + 4-Amino-5-hydroxymethyl-2-methylpyrimidine diphosphate => Thiamin monophosphate. 4-Amino-5-hydroxymethyl-2-methylpyrimidine diphosphate + 4-Methyl-5-(2-phosphooxyethyl)thiazole <=> Diphosphate + Thiamin monophosphate (R03223, EC 2.5.1.3). Catalysed by thiamine-phosphate pyrophosphorylase: METH_09740, METH_12805.
  NAD+ => NADP+. ATP + NAD+ <=> ADP + NADP+ (R00104, EC 2.7.1.23). Catalysed by NAD+ kinase: ppnK (METH_07085).
  Dihydrofolate <=> Folate. Dihydrofolate + NAD+ <=> Folate + NADH + H+ (R02235, EC 1.5.1.3). Catalysed by dihydrofolate reductase: METH_06390.
  Folate => Tetrahydrofolate. Tetrahydrofolate + 2 NAD+ <=> Folate + 2 NADH + 2 H+ (R00937, EC 1.5.1.3). Catalysed by dihydrofolate reductase: METH_06390.
  Tetrahydrofolate <=> THF-L-glutamate. ATP + Tetrahydrofolate + L-Glutamate <=> ADP + Orthophosphate + THF-L-glutamate (R00942, EC 6.3.2.17). Catalysed by dihydrofolate synthase / folylpolyglutamate synthase: METH_18720.
  Folate => Tetrahydrofolate. Tetrahydrofolate + 2 NADP+ <=> Folate + 2 NADPH + 2 H+ (R00940, EC 1.5.1.3). Catalysed by dihydrofolate reductase: METH_06390.
  Dihydrofolate <=> Folate. Dihydrofolate + NADP+ <=> Folate + NADPH + H+ (R02236, EC 1.5.1.3). Catalysed by dihydrofolate reductase: METH_06390.
  4-Amino-5-hydroxymethyl-2-methylpyrimidine => 4-Amino-2-methyl-5-(phosphooxymethyl)pyrimidine. ATP + 4-Amino-5-hydroxymethyl-2-methylpyrimidine <=> ADP + 4-Amino-2-methyl-5-(phosphooxymethyl)pyrimidine (R03471, EC 2.7.1.49). Catalysed by hydroxymethylpyrimidine/phosphomethylpyrimidine kinase: METH_12815.
  Enzyme N6-(dihydrolipoyl)lysine <=> Enzyme N6-(lipoyl)lysine. Enzyme N6-(dihydrolipoyl)lysine + NAD+ <=> Enzyme N6-(lipoyl)lysine + NADH + H+ (R07618, EC 1.8.1.4). Catalysed by dihydrolipoyl dehydrogenase: METH_03255, METH_09160, METH_14605, METH_21160.
  L-Methionine => S-Adenosyl-L-methionine. Orthophosphate + Diphosphate + S-Adenosyl-L-methionine <=> ATP + L-Methionine + H2O (R00177, EC 2.5.1.6). Catalysed by S-adenosylmethionine synthetase: METH_15560.
  Nicotinamide => Nicotinate. Nicotinamide + H2O <=> Nicotinate + Ammonia (R01268, EC 3.5.1.19). Catalysed by nicotinamidase/pyrazinamidase: METH_19025.
  Nicotinate => Nicotinate D-ribonucleotide. Nicotinate D-ribonucleotide + Diphosphate + ADP + Orthophosphate <=> Nicotinate + 5-Phospho-alpha-D-ribose 1-diphosphate + ATP + H2O + H+ (R01724, EC 6.3.4.21). Catalysed by nicotinate phosphoribosyltransferase: METH_19015.
  Cob(I)alamin => Cobamide coenzyme. ATP + Cob(I)alamin <=> Triphosphate + Cobamide coenzyme (R01492, EC 2.5.1.17). Catalysed by cob(I)alamin adenosyltransferase: METH_00905; cob(I)alamin adenosyltransferase: METH_04290.
  3-(4-Hydroxyphenyl)pyruvate => Homogentisate. 3-(4-Hydroxyphenyl)pyruvate + Oxygen <=> Homogentisate + CO2 (R02521, EC 1.13.11.27). Catalysed by 4-hydroxyphenylpyruvate dioxygenase: METH_12880.
  L-Cysteine => [Enzyme]-S-sulfanylcysteine. [Enzyme]-cysteine + L-Cysteine <=> [Enzyme]-S-sulfanylcysteine + L-Alanine (R07460, EC 2.8.1.7). Catalysed by cysteine desulfurase: METH_08190.
  Reduced FMN => Dimethylbenzimidazole. Reduced FMN + Oxygen <=> Dimethylbenzimidazole + D-Erythrose 4-phosphate + H2O (R09083, EC 1.13.11.79). Catalysed by 5,6-dimethylbenzimidazole synthase: METH_00500.
  7,8-Dihydrobiopterin => Tetrahydrobiopterin. Tetrahydrobiopterin + NADP+ <=> 7,8-Dihydrobiopterin + NADPH + H+ (R11765, EC 1.5.1.3). Catalysed by dihydrofolate reductase: METH_06390.
  THF-polyglutamate <=> THF-polyglutamate. ATP + THF-polyglutamate(n) + L-Glutamate <=> ADP + Orthophosphate + THF-polyglutamate(n+1) (R04241, EC 6.3.2.17). Catalysed by dihydrofolate synthase / folylpolyglutamate synthase: METH_18720.

This pathway is Biosynthesis of cofactors - Leisingera methylohalidivorans.
KEGG pathway lmd01240

[Modules complete in this genome]
  Adenine ribonucleotide biosynthesis, IMP => ADP,ATP (M00049)
  Pyrimidine ribonucleotide biosynthesis, UMP => UDP/UTP,CDP/CTP (M00052)
  C1-unit interconversion, prokaryotes (M00140)
  NAD biosynthesis, aspartate => quinolinate => NAD (M00115)
  Glutathione biosynthesis, glutamate => glutathione (M00118)
  Coenzyme A biosynthesis, pantothenate => CoA (M00120)
  Cobalamin biosynthesis, cobyrinate a,c-diamide => cobalamin (M00122)
  Biotin biosynthesis, pimeloyl-ACP/CoA => biotin (M00123)
  Pimeloyl-ACP biosynthesis, BioC-BioH pathway, malonyl-ACP => pimeloyl-ACP (M00572)
  Lipoic acid biosynthesis, plants and bacteria, octanoyl-ACP => dihydrolipoyl-E2/H (M00881)
  Molybdenum cofactor biosynthesis, GTP => molybdenum cofactor (M00880)
  Cobalamin biosynthesis, aerobic, uroporphyrinogen III => precorrin 2 => cobyrinate a,c-diamide (M00925)
